One subsystem of Path2Models BMID000000140763, a genome-scale metabolic model of Salinispora arenicola (strain CNS-205): 7 reactions and 7 genes.
The model assigns no subsystems; reactions are grouped by the KEGG pathway of their KEGG reaction, so a group may be only a fragment of its pathway. Arrows are two-way because the pipeline did not curate directions.

1. S-Adenosyl-L-methionine:caffeoyl-CoA 3-O-methyltransferase, EC 2.1.1.104
   H(+) + S-adenosyl-L-homocysteine + feruloyl-CoA <=> S-adenosyl-L-methionine + caffeoyl-CoA  (intracellular)
   Genes: Sare_0793 or MetaCyc_GH66_806_MONOMER or MetaCyc_GH66_2127_MONOMER

2. S-adenosyl-L-methionine:caffeoyl-CoA 3-O-methyltransferase, EC 2.1.1.104
   H(+) + S-adenosyl-L-homocysteine + sinapoyl-CoA(4-) <=> S-adenosyl-L-methionine + 5-hydroxy-feruloyl-CoA  (intracellular)
   Genes: Sare_0793

3. Donor:hydrogen-peroxide oxidoreductase, EC 1.11.1.21, 1.11.1.7
   4-hydroxycinnamyl alcohol <=> p-hydroxyphenyl lignin  (intracellular)
   Genes: Sare_2160

4. Donor:hydrogen-peroxide oxidoreductase, EC 1.11.1.21, 1.11.1.7
   coniferol <=> guaiacyl lignin  (intracellular)
   Genes: Sare_2160

5. Donor:hydrogen-peroxide oxidoreductase, EC 1.11.1.21, 1.11.1.7
   sinapyl alcohol <=> syringal lignin  (intracellular)
   Genes: Sare_2160

6. beta-D-Glucosyl-2-coumarinate glucohydrolase, EC 3.2.1.21
   H2O + cis-beta-D-glucosyl-2-hydroxycinnamate <=> cis-2-coumarate + D-glucopyranose  (intracellular)
   Genes: Sare_0390 or Sare_1509 or Sare_2600

7. R04999
   H2O + coumarin <=> H(+) + cis-2-coumarate  (intracellular)

Subsystem: Phenylpropanoid biosynthesis